Tryptophan Metabolism (PW685044)

Organism: Pseudomonas monteilii QM
Category: Metabolic
Propagated by homology from PW000815

Summary
The biosynthesis of L-tryptophan begins with L-glutamine interacting with a chorismate through a anthranilate synthase which results in a L-glutamic acid, a pyruvic acid, a hydrogen ion and a 2-aminobenzoic acid. The aminobenzoic acid interacts with a phosphoribosyl pyrophosphate through an anthranilate synthase component II resulting in a pyrophosphate and a N-(5-phosphoribosyl)-anthranilate. The latter compound is then metabolized by an indole-3-glycerol phosphate synthase / phosphoribosylanthranilate isomerase resulting in a 1-(o-carboxyphenylamino)-1-deoxyribulose 5'-phosphate. This compound then interacts with a hydrogen ion through a indole-3-glycerol phosphate synthase / phosphoribosylanthranilate isomerase resulting in the release of carbon dioxide, a water molecule and a (1S,2R)-1-C-(indol-3-yl)glycerol 3-phosphate. The latter compound then interacts with a D-glyceraldehyde 3-phosphate and an Indole. The indole interacts with an L-serine through a tryptophan synthase, β subunit dimer resulting in a water molecule and an L-tryptophan. The metabolism of L-tryptophan starts with L-tryptophan being dehydrogenated by a tryptophanase / L-cysteine desulfhydrase resulting in the release of a hydrogen ion, an Indole and a 2-aminoacrylic acid. The latter compound is isomerized into a 2-iminopropanoate. This compound then interacts with a water molecule and a hydrogen ion spontaneously resulting in the release of an Ammonium and a pyruvic acid. The pyruvic acid then interacts with a coenzyme A through a NAD driven pyruvate dehydrogenase complex resulting in the release of a NADH, a carbon dioxide and an Acetyl-CoA